Cysteine Metabolism in Parabacteroides merdae ATCC 43184
Subsystem of Parabacteroides merdae ATCC 43184 (cgj-tang/MAMBO_MCMC_run), a genome-scale metabolic model of Parabacteroides merdae ATCC 43184. It holds 5 reactions and 10 genes.
The model file names no subsystems; reactions are grouped by the subsystem or pathway that their identifiers have in BiGG, VMH, KEGG or MetaCyc, so a group may be only a fragment of its pathway.

1. alanyl aminopeptidase (cys-gly) (AMPTASECG), EC 3.4.11.1
   L-cysteinylglycine + H2O -> L-cysteine + Glycine  (cytosol)
   Genes: 0000000.0.peg.1080 or 0000000.0.peg.1489 or 0000000.0.peg.1862 or 0000000.0.peg.539 or 0000000.0.peg.667

2. 3',5'-bisphosphate nucleotidase (BPNT), EC 3.1.3.7
   H2O + adenosine 3',5'-bismonophosphate(4-) -> AMP + phosphate  (cytosol)
   Genes: 0000000.0.peg.2017

3. cysteine synthase (CYSS), EC 2.5.1.47
   O-Acetyl-L-serine + Hydrogen sulfide -> acetate + L-cysteine + H+  (cytosol)
   Genes: 411477.4.peg.2423

4. Sulfate adenyltransferase (SADT2), EC 2.7.7.4
   ATP + GTP + H2O + sulfate -> 5'-adenylyl sulfate(2-) + GDP + phosphate + Diphosphate  (cytosol)
   Genes: 411477.4.peg.2012 and 411477.4.peg.2013

5. adenylyl-sulfate kinase (ADSK), EC 2.7.1.25
   5'-adenylyl sulfate(2-) + ATP -> ADP + H+ + (2R,3S,4R,5R)-5-(6-amino-9H-purin-9-yl)-4-hydroxy-2-({[(sulfonatooxy)phosphinato]oxy}methyl)oxolan-3-yl phosphate  (cytosol)
   Genes: 411477.4.peg.2014

Genes: 411477.4.peg.2014, 0000000.0.peg.1080, 0000000.0.peg.1489, 0000000.0.peg.1862, 0000000.0.peg.539, 0000000.0.peg.667, 0000000.0.peg.2017, 411477.4.peg.2423, 411477.4.peg.2012, 411477.4.peg.2013